SRR9222373.asm1 (Gibbons-Lab/2021_microbiome_course_data), a genome-scale metabolic model of an organism or community that the file does not name: subsystems with one or two reactions
The model file names no subsystems; reactions are grouped by the subsystem or pathway that their identifiers have in BiGG, VMH, KEGG or MetaCyc, so a group may be only a fragment of its pathway.

1 2 Propanediol Catabolism
1. R Propane 1 2 diol dehydratase (12PPDRDH)
   (R)-Propane-1,2-diol => H2O + Propanal  (cytosol)

Alternate Carbon
1. 1,3-propanediol dehydrogenase (13PPDH2_1)
   H+ + L-Lactaldehyde + NADPH <=> 1,3-Propanediol + NADP+  (cytosol)
   Genes: k141_27_14

Pantothenate and CoA biosynthesis
1. 2-dehydropantoate formaldehyde-lyase (3-methyl-2-oxobutanoate-forming) (2DHPFALDL), EC 2.1.2.11, 4.1.2.12
   2-Dehydropantoate <=> 3-Methyl-2-oxobutanoate + Formaldehyde  (cytosol)
   Genes: k141_52_118
2. Pantoate---beta-alanine ligase (PBAL), EC 6.3.2.1
   Beta-Alanine + ATP + (R)-Pantoate => AMP + H+ + (R)-Pantothenate + Diphosphate  (cytosol)
   Genes: k141_52_117

Alanine, aspartate and glutamate metabolism
1. 3-Aminopropanoate 2-oxoglutarate aminotransferase (3A2OA)
   2-Oxoglutarate + Beta-Alanine <=> L-Glutamate + Malonate semialdehyde  (cytosol)
   Genes: k141_17_78

Benzoate degradation
1. 3-oxoadipyl-CoA thiolase (3OXCOAT), EC 2.3.1.16, 2.3.1.174
   CoA + 3-Oxoadipyl-CoA => Acetyl-CoA + Succinyl-CoA  (cytosol)
   Genes: k141_47_197

Urea cycle and metabolism of amino groups
1. 4-Aminobutyraldehyde:NAD+ oxidoreductase (4ABUTD), EC 1.2.1.3
   4-Aminobutanal + H2O + NADP+ <=> 4-Aminobutanoate + 2 H+ + NADPH  (cytosol)
   Genes: k141_14_30

Aromatic Acid Breakdown
1. Aldehyde dehydrogenase  4 hydroxyphenylacetaldehyde  NAD (4HALDD), EC 1.2.1.53
   4-Hydroxyphenylacetaldehyde + H2O + NAD+ <=> 4-Hydroxyphenylacetate + 2 H+ + NADH  (cytosol)
   Genes: k141_14_30

PHB byosynthesis
1. Acetoacetyl CoA reductase (AACOAR_syn), EC 1.1.1.36
   Acetoacetyl-CoA + H+ + NADPH <=> (R)-3-Hydroxybutyryl-CoA + NADP+  (cytosol)

Aminosugars metabolism
1. Phosphoacetylglucosamine mutase (ACGAMPM), EC 5.4.2.3
   N-Acetyl-D-glucosamine 6-phosphate <=> N-Acetyl-D-glucosamine 1-phosphate  (cytosol)
   Genes: k141_17_50

Alternate Carbon, Butanediol Metabolism
1. Acetoin dehydrogenase (ACTD2)
   R Acetoin + CoA + NAD+ => Acetaldehyde + Acetyl-CoA + H+ + NADH  (cytosol)
   Genes: k141_23_103 or k141_52_137

Vitamins & Cofactor Biosynthesis
1. MNXR85327 (ADOCBIAH), EC 3.5.1.90
   Adenosyl cobinamide + H2O <=> Adenosyl-cobyric acid + 1-Aminopropan-2-ol  (cytosol)
   Genes: k141_50_65

Thiamine metabolism
1. 4 amino 5 hydroxymethyl 2 methylpyrimidine synthetase (AHMMPS)
   5-amino-1-(5-phospho-D-ribosyl)imidazole + 2 H+ => 4-Amino-5-hydroxymethyl-2-methylpyrimidine + Glycolaldehyde + Phosphate  (cytosol)
   Genes: k141_27_251
2. Thiamin phosphatase (THMP), EC 3.1.3.2
   H2O + Thiamin monophosphate => Phosphate + Thiamin  (cytosol)
   Genes: k141_44_14

Coenzymes and prosthetic groups
1. 4 amino 5 hydroxymethyl 2 methylpyrimidine synthetase (AHMMPS_1)
   5-amino-1-(5-phospho-D-ribosyl)imidazole + H2O => 4-Amino-5-hydroxymethyl-2-methylpyrimidine + Glycolaldehyde + 0.5 O2 + Phosphate  (cytosol)
   Genes: k141_27_251 or k141_27_95
2. Biotin synthase (BTS_1), EC 2.8.1.6
   Dethiobiotin + 2 Sulfur => Biotin + Hydrogen sulfide  (cytosol)
   Genes: k141_17_74

IMP Biosynthesis
1. Phosphoribosylaminoimidazole carboxylase (AIRCr), EC 4.1.1.21
   5-amino-1-(5-phospho-D-ribosyl)imidazole + CO2 <=> 5-amino-1-(5-phospho-D-ribosyl)imidazole-4-carboxylate + H+  (cytosol)
   Genes: k141_48_11

Lysine degradation
1. ALDH_1
   H2O + (S)-Methylmalonate semialdehyde + NAD+ <=> 2 H+ + Methylmalonate + NADH  (cytosol)
2. BUTCT2
   Acetoacetate + Butanoyl-CoA => Acetoacetyl-CoA + Butyrate (n-C4:0)  (cytosol)
   Genes: k141_47_195 and k141_47_196

beta-Alanine metabolism
1. B alanine pyruvate aminotransferase (APATr), EC 2.6.1.18
   Beta-Alanine + Pyruvate <=> L-Alanine + Malonate semialdehyde  (cytosol)
   Genes: k141_17_78

Cofactor and Prosthetic Group Biosynthesis, Pantothenate and CoA Biosynthesis
1. ATP:pantetheine-4'-phosphate adenylyltransferase (APPAT), EC 2.7.7.3
   ATP + H+ + Pantetheine 4'-phosphate => Dephospho-CoA + Diphosphate  (cytosol)
   Genes: k141_47_113

Alternate Carbon and Nitrogen source, Nucleotide Metabolism
1. Beta ureidopropionase (BUP)
   3-Ureidoisobutyrate + H2O + 2 H+ => L-3-Amino-isobutanoate + CO2 + Ammonium  (cytosol)
   Genes: k141_11_2

Cell Envelope Biosynthesis, Cellulose Metabolism
1. Cellulose synthase  UDP forming (CELLS)
   H2O [cytosol] + 4 UDPglucose [cytosol] => Cellulose (n=4 repeating units) [periplasm] + 4 H+ [cytosol] + 4 UDP [cytosol]

Other function
1. Choline dehydrogenase  FAD dependent (CHOLD2), EC 1.1.99.1
   Choline + FAD => Betaine aldehyde + FADH2  (cytosol)
   Genes: k141_27_14

Alternate Carbon and Nitrogen source, Ectoine Metabolism
1. DABA aminotransferase (DABAAT2)
   L-2,4-Diaminobutanoate + 2-Oxoglutarate + H+ <=> L-Aspartate 4-semialdehyde + L-Glutamate  (cytosol)
   Genes: k141_17_78

Pyrimidine Biosynthesis
1. Dihydoorotic acid dehydrogenase (DHORD_NAD), EC 1.3.1.14
   NADH + Orotate + H+ => (S)-Dihydroorotate + NAD+  (cytosol)
   Genes: k141_15_48

Alternate Carbon, Ascorbate and Aldarate Metabolism
1. 2 5 diketo D gluconate reductase (DKGLCNR3)
   2,5-diketo-D-gluconate + H+ + NADPH => 2-Dehydro-D-gluconate + NADP+  (cytosol)
2. Glucoronate dehydrogenase (GLCURDH)
   D-Glucuronate + H2O + NAD+ <=> D-Glucarate + 2 H+ + NADH  (cytosol)

Methionine Salvage
1. Enolase-phosphatase E1 (ENOPH), EC 3.1.3.77
   2,3-diketo-5-methylthio-1-phosphopentane + H2O => 1,2-Dihydroxy-5-(methylthio)pent-1-en-3-one + Phosphate  (cytosol)

Energy Metabolism
1. Menaquinone:FAD oxidoreductase (FADMQOR)
   FADH2 + Menaquinone 8 => FAD + Menaquinol 8  (cytosol)
   Genes: k141_47_228 or (k141_47_227 and k141_47_228)

Methane metabolism
1. Formate dehydrogenase (FDH), EC 1.2.1.2
   Formate + NAD+ => CO2 + NADH  (cytosol)
   Genes: k141_12_115 or k141_27_313 or k141_47_101 or (k141_12_114 and k141_12_115)

Phosphate and sulfur
1. FMN dependent monooxygenase  hexanesulfonate (FDMO3_1)
   Flavin mononucleotide reduced C17H21N4O9P + Hexanesulfonate + O2 => FMN C17H19N4O9P + H2O + H+ + Hexanal + Sulfite  (cytosol)
2. FMN dependent monooxygenase  taurine (FDMO4_1)
   Flavin mononucleotide reduced C17H21N4O9P + O2 + Taurine => Aminoacetaldehyde C2H5NO + FMN C17H19N4O9P + H2O + H+ + Sulfite  (cytosol)

One carbon pool by folate
1. FGFT_1
   N1-(5-Phospho-D-ribosyl)glycinamide + H2O + 5,10-Methenyltetrahydrofolate => N2-Formyl-N1-(5-phospho-D-ribosyl)glycinamide + 2 H+ + 5,6,7,8-Tetrahydrofolate  (cytosol)
   Genes: k141_48_14
2. Glycine cleavage complex (GCCb), EC 2.1.2.10
   S Aminomethyldihydrolipoylprotein CH6NS2X + 5,6,7,8-Tetrahydrofolate => Dihydrolipolprotein H2S2X + 5,10-Methylenetetrahydrofolate + Ammonium  (cytosol)

Membrane bioenergetics
1. FMN reductase  NADPH dependent (FMNRy)
   FMN C17H19N4O9P + H+ + NADPH => Flavin mononucleotide reduced C17H21N4O9P + NADP+  (cytosol)
2. Nitrate reductase (NTR3B)
   2 H+ [cytosol] + Menaquinol 7 [cytosol] + Nitrate [cytosol] => H2O [cytosol] + 2 H+ [extracellular space] + Menaquinone 7 [cytosol] + Nitrite [cytosol]
   Genes: k141_44_66

Cholesterol metabolism
1. Farnesyltranstransferase (FRTT), EC 2.5.1.29
   Farnesyl diphosphate + Isopentenyl diphosphate => Geranylgeranyl diphosphate + Diphosphate  (cytosol)
   Genes: k141_47_325 or k141_47_396
2. Hydroxymethylglutaryl CoA synthase (HMGCOAS), EC 2.3.3.10
   Acetoacetyl-CoA + Acetyl-CoA + H2O => CoA + H+ + Hydroxymethylglutaryl CoA  (cytosol)

PEP-dependent transporter
1. FUCpts
   L-fuculose [extracellular space] + Phosphoenolpyruvate [cytosol] => L-Fuculose 1-phosphate [cytosol] + Pyruvate [cytosol]

Glutathione metabolism
1. Glutathione peridoxase (GTHPi), EC 1.11.1.9
   2 Reduced glutathione + Hydrogen peroxide => Oxidized glutathione + 2 H2O  (cytosol)
   Genes: k141_23_102

Hydrogen production
1. Bidirectional [NiFe] Hydrogenase (H2ASE_syn), EC 1.12.1.3, 1.12.1.5
   H+ + NADPH <=> Hydrogen + NADP+  (cytosol)
   Genes: k141_12_111 and k141_12_114 and k141_12_115

Nitrite metabolism
1. Hydroxylamine reductase (HAMR), EC 1.7.1.10, 1.7.99.1
   2 H+ + Hydroxylamine + NADH <=> H2O + NAD+ + Ammonium  (cytosol)
   Genes: k141_52_44
2. NTRARz
   Nitrate + Reduced thioredoxin => H2O + Nitrite + Oxidized thioredoxin  (cytosol)
   Genes: k141_23_102

Sulfite metabolism
1. 3-Mercaptopyruvate:Cyanide Sulfurtransferase (HMR_6515)
   Mercaptopyruvate + Sulfite => Pyruvate + Thiosulfate  (cytosol)

Citrate cycle (TCA cycle)
1. Isocitrate dehydrogenase (NAD) (ICDHx), EC 1.1.1.286, 1.1.1.41
   Isocitrate + NAD+ <=> 2-Oxoglutarate + CO2 + NADH  (cytosol)
   Genes: k141_23_90

Fatty acid elongation
1. B-ketoacyl synthetase (palmitate, n-C16:0) (KAS8), EC 2.3.1.41, 2.3.1.85
   Acetyl-CoA + 20 H+ + 7 Malonyl CoA + 14 NADPH => 7 CO2 + 8 CoA + 6 H2O + Hexadecanoate (n-C16:0) + 14 NADP+  (cytosol)
   Genes: (k141_47_121 and k141_47_126) or (k141_47_122 and k141_47_123 and k141_47_126) or (k141_12_58 and k141_47_121 and k141_47_122 and k141_47_123 and k141_47_126)

Channel-type facilitator
1. Potassium transport out via proton antiport (Kt3r)
   H+ [extracellular space] + Potassium [cytosol] => H+ [cytosol] + Potassium [extracellular space]
   Genes: k141_47_97 or k141_50_41
2. Cation Diffusion Facilitator (Cdf) Tcdb:2.A.4.2.3 (r2465_1)
   Zinc [extracellular space] => Zinc [cytosol]
   Genes: k141_12_89 or k141_27_233 or k141_47_402

L-alpha-aminoadipic acid (L-AAA) biosynthesis
1. R00457 (LAT)
   2-Oxoglutarate + L-Lysine <=> L 2 Aminoadipate 6 semialdehyde + L-Glutamate  (cytosol)

Photosynthesis
1. Mehler reaction (MEHLER), EC 1.6.3.2
   H+ + NADPH + 0.5 O2 => H2O + NADP+  (cytosol)
   Genes: k141_23_123

Cofactor and Prosthetic Group Biosynthesis, Terpenoid backbone biosynthesis
1. 2-C-methyl-D-erythritol 4-phosphate cytidylyltransferase (MEPCT_1)
   2-C-methyl-D-erythritol 4-phosphate + CTP + H+ => 4-(cytidine 5'-diphospho)-2-C-methyl-D-erythritol + Diphosphate  (cytosol)
   Genes: k141_23_129 or k141_47_382

Cofactor biosynthesis: Folate biosynthesis
1. 5, 10 methylenetetrahydrofolate reductase NADPH (MTHFR3_1), EC 1.5.1.20
   2 H+ + 5,10-Methylenetetrahydrofolate + NADPH => 5-Methyltetrahydrofolate + NADP+  (cytosol)
   Genes: k141_42_12

Nicotinate and nicotinamide metabolism
1. NAPRTase (rev) (NAPRT), EC 2.4.2.11
   H+ + Nicotinate + 5-Phospho-alpha-D-ribose 1-diphosphate <=> Nicotinate D-ribonucleotide + Diphosphate  (cytosol)
2. L-aspartate oxidase (ASPO2), EC 1.4.1.21
   L-Aspartate + NAD+ => 2 H+ + Iminoaspartate + NADH  (cytosol)

Other
1. Ammomnium proton dissociation (NH3c)
   H+ + Ammonia <=> Ammonium  (cytosol)
   Genes: none (spontaneous)

Biomass and maintenance functions
1. Nucleoside-triphosphatase (ATP) (NTP1), EC 3.6.1.15, 3.6.1.3, 3.6.1.5, 3.6.1.8, 3.6.3.1, 3.6.3.10, 3.6.3.11, 3.6.3.12, 3.6.3.14, 3.6.3.15, 3.6.3.16, 3.6.3.17, 3.6.3.18, 3.6.3.19, 3.6.3.2, 3.6.3.20, 3.6.3.21, 3.6.3.22, 3.6.3.23, 3.6.3.24, 3.6.3.25, 3.6.3.26, 3.6.3.27, 3.6.3.28, 3.6.3.29, 3.6.3.3, 3.6.3.30, 3.6.3.31, 3.6.3.32, 3.6.3.33, 3.6.3.34, 3.6.3.35, 3.6.3.36, 3.6.3.37, 3.6.3.38, 3.6.3.39, 3.6.3.4, 3.6.3.40, 3.6.3.41, 3.6.3.42, 3.6.3.43, 3.6.3.44, 3.6.3.46, 3.6.3.47, 3.6.3.48, 3.6.3.49, 3.6.3.5, 3.6.3.50, 3.6.3.51, 3.6.3.52, 3.6.3.53, 3.6.3.54, 3.6.3.6, 3.6.3.7, 3.6.3.8, 3.6.3.9, 3.6.4.1, 3.6.4.10, 3.6.4.11, 3.6.4.12, 3.6.4.13, 3.6.4.2, 3.6.4.3, 3.6.4.4, 3.6.4.5, 3.6.4.6, 3.6.4.7, 3.6.4.8, 3.6.4.9
   ATP + H2O => ADP + H+ + Phosphate  (cytosol)
   Genes: k141_23_92 or k141_44_14 or k141_44_7 or k141_47_186 or k141_47_434
2. ATP maintenance requirement (ATPM), EC 3.6.1.15, 3.6.1.3, 3.6.1.5
   ATP + H2O => ADP + H+ + Phosphate  (cytosol)

Stickland Reaction
1. OIVD2E
   (S)-3-Methyl-2-oxopentanoate + CoA + 4 H+ + NAD+ => CO2 + 2-methylbutanoyl-CoA + NADH  (cytosol)
2. VOR2bE
   3-Methyl-2-oxobutanoate + CoA + Oxidized ferredoxin => CO2 + Reduced ferredoxin + H+ + Isobutyryl-CoA  (cytosol)
   Genes: k141_27_266

Porphyrin and chlorophyll metabolism
1. PC2DHG
   Dihydrosirohydrochlorin + NADP+ => H+ + NADPH + Sirohydrochlorin  (cytosol)
   Genes: k141_52_73

Phenylalanine metabolism
1. L-Phenylalanine carboxy-lyase (PHYCBOXL), EC 4.1.1.28, 4.1.1.53
   H+ + L-Phenylalanine => CO2 + Phenethylamine  (cytosol)
   Genes: k141_27_308
2. Phenethylamine oxidase (PEAMNO), EC 1.4.3.21, 1.4.3.22, 1.4.3.4, 1.4.3.6
   H2O + O2 + Phenethylamine => Hydrogen peroxide + Ammonium + Phenylacetaldehyde  (cytosol)
   Genes: k141_23_103

Aromatic Compounds Degradation, Phenylacetyl CoA Catabolom
1. Phenethylamine pqq  oxidoreductase  deaminating (PEAMNO2pp)
   H2O + Phenethylamine + Pyrroloquinoline-quinone => Ammonium + Phenylacetaldehyde + Reduced pyrroloquinoline-quinone  (periplasm)
   Genes: k141_17_84

Phosphonate and phosphate metabolism
1. PHNO
   H2O + NAD+ + Phosphonate <=> 3 H+ + NADH + Phosphate  (cytosol)
   Genes: k141_27_22 or k141_27_23

Inorganic polyphosphates metabolism
1. Polyphosphate utilization  GDP dependent (PPK50_B)
   47 GDP + Polyphosphate 50 => 47 GTP + Inorganic triphosphate  (cytosol)
   Genes: k141_27_305
2. Polyphosphate kinase  PolyP synthesis (PPK50r)
   47 ATP + Inorganic triphosphate <=> 47 ADP + Polyphosphate 50  (cytosol)
   Genes: k141_27_305

CoA Biosynthesis
1. 4'-Phosphopantothenate:L-cysteine ligase (PPNCL3), EC 6.3.2.5
   D-4'-Phosphopantothenate + ATP + L-Cysteine => N-((R)-4-Phosphopantothenoyl)-L-cysteine + AMP + H+ + Diphosphate  (cytosol)
   Genes: k141_47_424

Nucleotides and nucleic acids
1. Phosphoribosylformylglycinamidine synthase (PRFGS_1), EC 6.3.5.3
   ATP + N2-Formyl-N1-(5-phospho-D-ribosyl)glycinamide + L-Glutamine + H2O => ADP + 2-(Formamido)-N1-(5-phospho-D-ribosyl)acetamidine + L-Glutamate + 2 H+ + Phosphate  (cytosol)
   Genes: k141_47_543
2. Phosphoribosylaminoimidazole synthetase (PRAIS_1), EC 6.3.3.1
   ATP + 2-(Formamido)-N1-(5-phospho-D-ribosyl)acetamidine => ADP + 5-amino-1-(5-phospho-D-ribosyl)imidazole + H+ + Phosphate  (cytosol)
   Genes: k141_48_13

Amino acid metabolism: Proline and Arginine metabolism
1. Prolyl 4-hydroxylase (PROAKGOX1), EC 1.14.11.2
   2-Oxoglutarate + O2 + L-Proline => Trans 4 Hydroxy L proline + CO2 + Succinate  (cytosol)

Translation
1. Pseudouridylate synthase (PSUDS)
   Alpha-D-Ribose 5-phosphate + Uracil => H2O + Pseudouridine 5 phosphate  (cytosol)
   Genes: k141_17_60 or k141_31_9

Tetrahydrobiopterin
1. 6-pyruvoyltetrahydropterin synthase (PTHPS), EC 4.2.3.12
   2-Amino-4-hydroxy-6-(erythro-1,2,3-trihydroxypropyl)dihydropteridine triphosphate => 6-Pyruvoyl-5,6,7,8-tetrahydropterin + Inorganic triphosphate  (cytosol)
   Genes: k141_12_104 or k141_47_241

Pyridoxine Metabolism
1. Pyridoxal oxidase (PYDXO), EC 1.4.3.5
   2 Hydrogen peroxide + Pyridoxamine => 2 H2O + Ammonium + 0.5 O2 + Pyridoxal  (cytosol)

Pentose and glucuronate interconversions
1. D-ribulokinase (D-ribulose) (RBK_Dr), EC 2.7.1.16, 2.7.1.47
   ATP + D-Ribulose => ADP + H+ + D-Ribulose 5-phosphate  (cytosol)

ROS Detoxification
1. Superoxide dismutase (SPODM), EC 1.15.1.1
   2 H+ + 2 Superoxide anion => Hydrogen peroxide + O2  (cytosol)
   Genes: k141_50_27

Aminosugar metabolism
1. UDP-N-acetyl-D-glucosamine 2-epimerase (Hydrolysis) (UAG2EMA), EC 3.2.1.183, 5.1.3.14, 5.1.3.7
   H2O + UDP-N-acetyl-D-glucosamine <=> N-Acetyl-D-mannosamine + H+ + UDP  (cytosol)
   Genes: k141_12_27 or k141_47_376
2. UDP-N-acetylglucosamine 4-epimerase (UAG4Ei), EC 5.1.3.2, 5.1.3.7
   UDP-N-acetyl-D-glucosamine <=> UDP-N-acetyl-D-galactosamine  (cytosol)
   Genes: k141_42_21 or k141_47_376

Cell Wall/Membrane/Envelope Metabolism
1. UDP-N-acetylglucosamine diphosphorylase (UAGDP_1)
   N-Acetyl-D-glucosamine 1-phosphate + UTP + H+ => Diphosphate + UDP-N-acetyl-D-glucosamine  (cytosol)
   Genes: k141_12_11
2. UDP-N-acetylglucosamine 1-carboxyvinyltransferase (UAGCVT_1)
   Phosphoenolpyruvate + UDP-N-acetyl-D-glucosamine => Phosphate + UDP-N-acetyl-3-O-(1-carboxyvinyl)-D-glucosamine  (cytosol)
   Genes: k141_12_38

Amino sugar and nucleotide sugar metabolism
1. UAGHD
   H+ + NADH + UDP-N-acetyl-3-O-(1-carboxyvinyl)-D-glucosamine => NAD+ + UDP-N-acetylmuramate  (cytosol)
   Genes: k141_14_5